Pathway: Purine metabolism - Campylobacter coli RM5611
KEGG pathway ccoi00230
Organism: Campylobacter coli RM5611 (Prokaryotes > Bacteria > Campylobacterota > Campylobacter)
Projected from a reference pathway through KEGG orthologs, so not all of it need apply to this organism.
Class: Metabolism > Nucleotide metabolism

## Guanine ribonucleotide biosynthesis, IMP => GDP,GTP (module M00050, complete in this genome)
Step 1: IMP => Xanthosine 5'-phosphate. IMP + NAD+ + H2O <=> Xanthosine 5'-phosphate + NADH + H+ (R01130, EC 1.1.1.205). Catalysed by IMP dehydrogenase: YSU_03735.
Step 2: Xanthosine 5'-phosphate => GMP. ATP + Xanthosine 5'-phosphate + Ammonia <=> AMP + Diphosphate + GMP (R01230, EC 6.3.5.2). Catalysed by GMP synthase (glutamine-hydrolysing): YSU_02695. Alternatively: ATP + Xanthosine 5'-phosphate + L-Glutamine + H2O <=> AMP + Diphosphate + GMP + L-Glutamate (R01231, EC 6.3.5.2). Catalysed by GMP synthase (glutamine-hydrolysing): YSU_02695.
Step 3: GMP <=> GDP. ATP + GMP <=> ADP + GDP (R00332, EC 2.7.4.8). Catalysed by guanylate kinase: YSU_03135.
Step 4: GDP <=> GTP. ATP + GDP <=> ADP + GTP (R00330, EC 2.7.4.6). Catalysed by nucleoside-diphosphate kinase: ndk (YSU_07220).

## Adenine ribonucleotide biosynthesis, IMP => ADP,ATP (module M00049, complete in this genome)
Step 1: IMP => N6-(1,2-Dicarboxyethyl)-AMP. GTP + IMP + L-Aspartate <=> GDP + Orthophosphate + N6-(1,2-Dicarboxyethyl)-AMP (R01135, EC 6.3.4.4). Catalysed by adenylosuccinate synthase: YSU_01425.
Step 2: N6-(1,2-Dicarboxyethyl)-AMP => AMP. N6-(1,2-Dicarboxyethyl)-AMP <=> Fumarate + AMP (R01083, EC 4.3.2.2). Catalysed by adenylosuccinate lyase: YSU_00125.
Step 3: AMP <=> ADP. ATP + AMP <=> 2 ADP (R00127, EC 2.7.4.3). Catalysed by adenylate kinase: YSU_05760.
Step 4: ADP <=> ATP. ATP + NDP <=> ADP + Nucleoside triphosphate (R00331, EC 2.7.4.6). Catalysed by nucleoside-diphosphate kinase: ndk.

## Deoxyribonucleotide biosynthesis, ADP/GDP/CDP/UDP => dATP/dGTP/dCTP/dUTP (module M00053, complete in this genome)
Step 1: ADP => dADP. dADP + Thioredoxin disulfide + H2O <=> Thioredoxin + ADP (R02017, EC 1.17.4.1). Catalysed by ribonucleoside-diphosphate reductase alpha chain: YSU_00130; ribonucleoside-diphosphate reductase beta chain: YSU_07760.
Step 2: dADP <=> dATP. ATP + dADP <=> ADP + dATP (R01137, EC 2.7.4.6). Catalysed by nucleoside-diphosphate kinase: ndk.
Step 3: New starting compound: GDP => dGDP. dGDP + Thioredoxin disulfide + H2O <=> GDP + Thioredoxin (R02019, EC 1.17.4.1). Catalysed by ribonucleoside-diphosphate reductase alpha chain: YSU_00130; ribonucleoside-diphosphate reductase beta chain: YSU_07760.
Step 4: dGDP <=> dGTP. ATP + dGDP <=> ADP + dGTP (R01857, EC 2.7.4.6). Catalysed by nucleoside-diphosphate kinase: ndk.
Step 5: New starting compound: CDP => dCDP. dCDP + Thioredoxin disulfide + H2O <=> Thioredoxin + CDP (R02024, EC 1.17.4.1). Catalysed by ribonucleoside-diphosphate reductase alpha chain: YSU_00130; ribonucleoside-diphosphate reductase beta chain: YSU_07760.
Step 6: dCDP => dCTP. ATP + dCDP <=> ADP + dCTP (R02326, EC 2.7.4.6). Catalysed by nucleoside-diphosphate kinase: ndk.
Step 7: New starting compound: UDP => dUDP. dUDP + Thioredoxin disulfide + H2O <=> Thioredoxin + UDP (R02018, EC 1.17.4.1). Catalysed by ribonucleoside-diphosphate reductase alpha chain: YSU_00130; ribonucleoside-diphosphate reductase beta chain: YSU_07760.
Step 8: dUDP => dUTP. ATP + dUDP <=> ADP + dUTP (R02331, EC 2.7.4.6). Catalysed by nucleoside-diphosphate kinase: ndk.

## De novo purine biosynthesis, PRPP + glutamine => IMP (module M00048, partly present)
Step 1: 5-Phospho-alpha-D-ribose 1-diphosphate + L-Glutamine => 5-Phosphoribosylamine. 5-Phosphoribosylamine + Diphosphate + L-Glutamate <=> L-Glutamine + 5-Phospho-alpha-D-ribose 1-diphosphate + H2O (R01072, EC 2.4.2.14). Catalysed by amidophosphoribosyltransferase: YSU_07860.
Step 2: 5-Phosphoribosylamine => 5'-Phosphoribosylglycinamide. ATP + 5-Phosphoribosylamine + Glycine <=> ADP + Orthophosphate + 5'-Phosphoribosylglycinamide (R04144, EC 6.3.4.13). Catalysed by phosphoribosylamine---glycine ligase: YSU_02675.
Step 3: 5'-Phosphoribosylglycinamide => 5'-Phosphoribosyl-N-formylglycinamide. 10-Formyltetrahydrofolate + 5'-Phosphoribosylglycinamide <=> Tetrahydrofolate + 5'-Phosphoribosyl-N-formylglycinamide (R04325, EC 2.1.2.2). Catalysed by phosphoribosylglycinamide formyltransferase 1: YSU_07930.
Step 4: 5'-Phosphoribosyl-N-formylglycinamide => 2-(Formamido)-N1-(5'-phosphoribosyl)acetamidine. ATP + 5'-Phosphoribosyl-N-formylglycinamide + L-Glutamine + H2O <=> ADP + Orthophosphate + 2-(Formamido)-N1-(5'-phosphoribosyl)acetamidine + L-Glutamate (R04463, EC 6.3.5.3). Catalysed by phosphoribosylformylglycinamidine synthase subunit PurS: YSU_06285; phosphoribosylformylglycinamidine synthase subunit PurQ / glutaminase: YSU_06280; phosphoribosylformylglycinamidine synthase subunit PurL: YSU_04665.
Step 5: 2-(Formamido)-N1-(5'-phosphoribosyl)acetamidine => Aminoimidazole ribotide. ATP + 2-(Formamido)-N1-(5'-phosphoribosyl)acetamidine <=> ADP + Orthophosphate + Aminoimidazole ribotide (R04208, EC 6.3.3.1). Catalysed by phosphoribosylformylglycinamidine cyclo-ligase: YSU_01285.
Step 6: Aminoimidazole ribotide => 5-Carboxyamino-1-(5-phospho-D-ribosyl)imidazole. Reaction R07404. No gene is listed for this step.
Step 7: 5-Carboxyamino-1-(5-phospho-D-ribosyl)imidazole <=> 1-(5-Phospho-D-ribosyl)-5-amino-4-imidazolecarboxylate (R07405, EC 5.4.99.18). Catalysed by 5-(carboxyamino)imidazole ribonucleotide mutase: YSU_05490.
Step 8: 1-(5-Phospho-D-ribosyl)-5-amino-4-imidazolecarboxylate <=> 1-(5'-Phosphoribosyl)-5-amino-4-(N-succinocarboxamide)-imidazole. ATP + 1-(5-Phospho-D-ribosyl)-5-amino-4-imidazolecarboxylate + L-Aspartate <=> ADP + Orthophosphate + 1-(5'-Phosphoribosyl)-5-amino-4-(N-succinocarboxamide)-imidazole (R04591, EC 6.3.2.6). Catalysed by phosphoribosylaminoimidazole-succinocarboxamide synthase: YSU_06290.
Step 9: 1-(5'-Phosphoribosyl)-5-amino-4-(N-succinocarboxamide)-imidazole <=> 1-(5'-Phosphoribosyl)-5-amino-4-imidazolecarboxamide. 1-(5'-Phosphoribosyl)-5-amino-4-(N-succinocarboxamide)-imidazole <=> Fumarate + 1-(5'-Phosphoribosyl)-5-amino-4-imidazolecarboxamide (R04559, EC 4.3.2.2). Catalysed by adenylosuccinate lyase: YSU_00125.
Step 10: 1-(5'-Phosphoribosyl)-5-amino-4-imidazolecarboxamide => 1-(5'-Phosphoribosyl)-5-formamido-4-imidazolecarboxamide. 10-Formyltetrahydrofolate + 1-(5'-Phosphoribosyl)-5-amino-4-imidazolecarboxamide <=> Tetrahydrofolate + 1-(5'-Phosphoribosyl)-5-formamido-4-imidazolecarboxamide (R04560, EC 2.1.2.3). Catalysed by phosphoribosylaminoimidazolecarboxamide formyltransferase / IMP cyclohydrolase: YSU_04655.
Step 11: 1-(5'-Phosphoribosyl)-5-formamido-4-imidazolecarboxamide <=> IMP. IMP + H2O <=> 1-(5'-Phosphoribosyl)-5-formamido-4-imidazolecarboxamide (R01127, EC 3.5.4.10). Catalysed by phosphoribosylaminoimidazolecarboxamide formyltransferase / IMP cyclohydrolase: YSU_04655.

## Adenine ribonucleotide degradation, AMP => Urate (module M00958, partly present)
Step 1: AMP => IMP. Reaction R00181. No gene is listed for this step.
Step 2: IMP => Inosine. IMP + H2O <=> Inosine + Orthophosphate (R01126, EC 3.1.3.5). Catalysed by 5'/3'-nucleotidase: YSU_07425.
Step 3: From the substrate of step 1: AMP => Adenosine. AMP + H2O <=> Adenosine + Orthophosphate (R00183, EC 3.1.3.5). Catalysed by 5'/3'-nucleotidase: YSU_07425.
Step 4: Adenosine => Inosine. Adenosine + H2O <=> Inosine + Ammonia (R01560, EC 3.5.4.4). Catalysed by purine-nucleoside/S-methyl-5'-thioadenosine phosphorylase / adenosine deaminase: YSU_02915.
Step 5: Inosine <=> Hypoxanthine. Inosine + Orthophosphate <=> Hypoxanthine + alpha-D-Ribose 1-phosphate (R01863, EC 2.4.2.1). Catalysed by purine-nucleoside/S-methyl-5'-thioadenosine phosphorylase / adenosine deaminase: YSU_02915.
Step 6: Hypoxanthine => Xanthine. Reaction R01768 or R01769. No gene is listed for this step.
Step 7: Xanthine => Urate. Reaction R02103 or R02107. No gene is listed for this step.

## Guanine ribonucleotide degradation, GMP => Urate (module M00959, partly present)
Step 1: GMP => Guanosine. GMP + H2O <=> Guanosine + Orthophosphate (R01227, EC 3.1.3.5). Catalysed by 5'/3'-nucleotidase: YSU_07425.
Step 2: Guanosine <=> Guanine. Guanosine + Orthophosphate <=> Guanine + alpha-D-Ribose 1-phosphate (R02147, EC 2.4.2.1). Catalysed by purine-nucleoside/S-methyl-5'-thioadenosine phosphorylase / adenosine deaminase: YSU_02915.
Step 3: Guanine => Xanthine. Reaction R01676. No gene is listed for this step.
Step 4: Xanthine => Urate. Reaction R02103 or R02107. No gene is listed for this step.

## Further reactions
  5-Hydroxyisourate => 5-Hydroxy-2-oxo-4-ureido-2,5-dihydro-1H-imidazole-5-carboxylate. 5-Hydroxyisourate + H2O <=> 5-Hydroxy-2-oxo-4-ureido-2,5-dihydro-1H-imidazole-5-carboxylate (R06601, EC 3.5.2.17). Catalysed by 5-hydroxyisourate hydrolase: YSU_05425.
  D-Ribose 5-phosphate => 5-Phospho-alpha-D-ribose 1-diphosphate. ATP + D-Ribose 5-phosphate <=> AMP + 5-Phospho-alpha-D-ribose 1-diphosphate (R01049, EC 2.7.6.1). Catalysed by ribose-phosphate pyrophosphokinase: YSU_04280.
  1-(5'-Phosphoribosyl)-5-amino-4-imidazolecarboxamide <=> 5-Amino-4-imidazolecarboxyamide. 1-(5'-Phosphoribosyl)-5-amino-4-imidazolecarboxamide + Diphosphate <=> 5-Amino-4-imidazolecarboxyamide + 5-Phospho-alpha-D-ribose 1-diphosphate (R04378, EC 2.4.2.7). Catalysed by adenine phosphoribosyltransferase: YSU_04235.
  dAMP <=> dADP. ATP + dAMP <=> ADP + dADP (R01547, EC 2.7.4.3). Catalysed by adenylate kinase: YSU_05760.
  dAMP <=> Deoxyadenosine. dAMP + H2O <=> Deoxyadenosine + Orthophosphate (R02088, EC 3.1.3.5). Catalysed by 5'/3'-nucleotidase: YSU_07425.
  AMP <=> Adenine. AMP + Diphosphate <=> Adenine + 5-Phospho-alpha-D-ribose 1-diphosphate (R00190, EC 2.4.2.7). Catalysed by adenine phosphoribosyltransferase: YSU_04235.
  Adenosine <=> Adenine. Adenosine + Orthophosphate <=> Adenine + alpha-D-Ribose 1-phosphate (R01561, EC 2.4.2.1). Catalysed by purine-nucleoside/S-methyl-5'-thioadenosine phosphorylase / adenosine deaminase: YSU_02915.
  Xanthine => Xanthosine 5'-phosphate. Xanthosine 5'-phosphate + Diphosphate <=> Xanthine + 5-Phospho-alpha-D-ribose 1-diphosphate (R02142, EC 2.4.2.22). Catalysed by xanthine phosphoribosyltransferase: YSU_02040.
  Xanthosine 5'-phosphate => Xanthosine. Xanthosine 5'-phosphate + H2O <=> Xanthosine + Orthophosphate (R02719, EC 3.1.3.5). Catalysed by 5'/3'-nucleotidase: YSU_07425.
  ADP => P1,P4-Bis(5'-adenosyl)tetraphosphate. ADP + ATP <=> Orthophosphate + P1,P4-Bis(5'-adenosyl)tetraphosphate (R00126, EC 2.7.7.53). Catalysed by ATP adenylyltransferase: YSU_06355.
  Guanine => GMP. GMP + Diphosphate <=> Guanine + 5-Phospho-alpha-D-ribose 1-diphosphate (R01229, EC 2.4.2.22). Catalysed by xanthine phosphoribosyltransferase: YSU_02040.
  dGTP => dGMP. dGTP + H2O <=> dGMP + Diphosphate (R01855, EC 3.6.1.-). Catalysed by XTP/dITP diphosphohydrolase: YSU_02020.
  dGMP <=> Deoxyguanosine. dGMP + H2O <=> Deoxyguanosine + Orthophosphate (R01968, EC 3.1.3.5). Catalysed by 5'/3'-nucleotidase: YSU_07425.
  dGMP <=> dGDP. ATP + dGMP <=> ADP + dGDP (R02090, EC 2.7.4.8). Catalysed by guanylate kinase: YSU_03135.
  N6-Succino-2-amino-2'-deoxyadenylate => dZMP. N6-Succino-2-amino-2'-deoxyadenylate <=> dZMP + Fumarate (R12851, EC 4.3.2.2). Catalysed by adenylosuccinate lyase: YSU_00125.
  dZMP => dZDP. dZMP + ATP <=> dZDP + ADP (R12852, EC 2.7.4.8). Catalysed by guanylate kinase: YSU_03135.
  dZDP => dZTP. dZDP + ATP <=> dZTP + ADP (R12853, EC 2.7.4.6). Catalysed by nucleoside-diphosphate kinase: ndk.
  GTP => Guanosine 3'-diphosphate 5'-triphosphate. ATP + GTP <=> AMP + Guanosine 3'-diphosphate 5'-triphosphate (R00429, EC 2.7.6.5). Catalysed by GTP diphosphokinase / guanosine-3',5'-bis(diphosphate) 3'-diphosphatase: YSU_06005.
  Guanosine 3'-diphosphate 5'-triphosphate <=> Guanosine 3',5'-bis(diphosphate). Guanosine 3'-diphosphate 5'-triphosphate + H2O <=> Guanosine 3',5'-bis(diphosphate) + Orthophosphate (R03409, EC 3.6.1.11, 3.6.1.40). Catalysed by exopolyphosphatase / guanosine-5'-triphosphate,3'-diphosphate pyrophosphatase: YSU_02750, YSU_07115.
  Guanosine 3',5'-bis(diphosphate) <=> GDP. Guanosine 3',5'-bis(diphosphate) + H2O <=> GDP + Diphosphate (R00336, EC 3.1.7.2). Catalysed by GTP diphosphokinase / guanosine-3',5'-bis(diphosphate) 3'-diphosphatase: YSU_06005.
  IDP <=> ITP. ATP + IDP <=> ADP + ITP (R00722, EC 2.7.4.6). Catalysed by nucleoside-diphosphate kinase: ndk.
  ITP => IMP. ITP + H2O <=> IMP + Diphosphate (R00720, EC 3.6.1.66). Catalysed by XTP/dITP diphosphohydrolase: YSU_02020.
  alpha-D-Ribose 1-phosphate <=> D-Ribose 5-phosphate (R01057, EC 5.4.2.2). Catalysed by phosphomannomutase / phosphoglucomutase: YSU_01865.
  XTP => Xanthosine 5'-phosphate. XTP + H2O <=> Xanthosine 5'-phosphate + Diphosphate (R02720, EC 3.6.1.66). Catalysed by XTP/dITP diphosphohydrolase: YSU_02020.
  dIDP <=> dITP. ATP + dIDP <=> ADP + dITP (R03530, EC 2.7.4.6). Catalysed by nucleoside-diphosphate kinase: ndk.
  dITP => 2'-Deoxyinosine 5'-phosphate. dITP + H2O <=> 2'-Deoxyinosine 5'-phosphate + Diphosphate (R03531, EC 3.6.1.66). Catalysed by XTP/dITP diphosphohydrolase: YSU_02020.
  3'-AMP => Adenosine. 3'-AMP + H2O <=> Adenosine + Orthophosphate (R01562, EC 3.1.3.6). Catalysed by 5'/3'-nucleotidase: YSU_07425.
  Guanosine 3'-phosphate => Guanosine. Guanosine 3'-phosphate + H2O <=> Guanosine + Orthophosphate (R02148, EC 3.1.3.6). Catalysed by 5'/3'-nucleotidase: YSU_07425.
  Sulfate => Adenylyl sulfate. ATP + Sulfate <=> Diphosphate + Adenylyl sulfate (R00529, EC 2.7.7.4). Catalysed by sulfate adenylyltransferase subunit 1: cysN (YSU_01735); sulfate adenylyltransferase subunit 2: YSU_01730; sulfate adenylyltransferase: YSU_00810.
  Adenylyl sulfate => 3'-Phosphoadenylyl sulfate. ATP + Adenylyl sulfate <=> ADP + 3'-Phosphoadenylyl sulfate (R00509, EC 2.7.1.25). Catalysed by adenylylsulfate kinase: YSU_01745.
  Adenylyl sulfate => P1,P4-Bis(5'-adenosyl)tetraphosphate. Adenylyl sulfate + ATP <=> Sulfate + P1,P4-Bis(5'-adenosyl)tetraphosphate (R01618, EC 2.7.7.53). Catalysed by ATP adenylyltransferase: YSU_06355.

## Compounds on the reference map, across all species
ATP; ADP; CO2; Ammonia; AMP; GDP; Glycine; DNA; GTP; RNA; Glyoxylate; 3'-Phosphoadenylyl sulfate; Adenosine 3',5'-bisphosphate; Sulfate; L-Glutamine; ITP; Urea; IDP; D-Ribose 5-phosphate; 5-Phospho-alpha-D-ribose 1-diphosphate; IMP; dATP; GMP; Adenine; Carbamoyl phosphate; dADP; Oxalate; Adenosine; Adenylyl sulfate; Guanine; Hypoxanthine; dGTP; HCO3-; Inosine; ADP-ribose; Deoxyguanosine; dAMP; dGDP; dGMP; Urate; Xanthine; Guanosine; Allantoate; Deoxyadenosine; 3',5'-Cyclic AMP; (S)-Ureidoglycolate; alpha-D-Ribose 1-phosphate; Xanthosine 5'-phosphate; XTP; Oxalureate; 3',5'-Cyclic GMP; Guanosine 3',5'-bis(diphosphate); P1,P4-Bis(5'-adenosyl)tetraphosphate; P1,P4-Bis(5'-guanosyl) tetraphosphate; dIDP; dITP; 3'-AMP; Oxamate; Xanthosine; (S)-Ureidoglycine; (R)(-)-Allantoin; (S)-Allantoin; 2',3'-Cyclic AMP; N-Formiminoglycine; 5-Phosphoribosylamine; Aminoimidazole ribotide; Adenosine tetraphosphate; Inosine 5'-tetraphosphate; N6-(1,2-Dicarboxyethyl)-AMP; 5'-Phosphoribosylglycinamide; 5-Amino-4-imidazolecarboxyamide; 5'-Phosphoribosyl-N-formylglycinamide; P1,P4-Bis(5'-xanthosyl) tetraphosphate; Guanosine 3'-diphosphate 5'-triphosphate; 2-(Formamido)-N1-(5'-phosphoribosyl)acetamidine; 1-(5'-Phosphoribosyl)-5-amino-4-imidazolecarboxamide; 1-(5'-Phosphoribosyl)-5-formamido-4-imidazolecarboxamide; 1-(5-Phospho-D-ribosyl)-5-amino-4-imidazolecarboxylate; 1-(5'-Phosphoribosyl)-5-amino-4-(N-succinocarboxamide)-imidazole; 5-Aminoimidazole; Deoxyinosine; Urate-3-ribonucleoside; 5-Ureido-4-imidazole carboxylate; 5-Amino-4-imidazole carboxylate; Acetyl adenylate; Guanosine 3'-phosphate; 2',3'-Cyclic GMP; Imidazolone; 2'-Deoxyinosine 5'-phosphate; P1,P3-Bis(5'-adenosyl) triphosphate; 5'-Benzoylphosphoadenosine; 5'-Butyrylphosphoinosine; 5-Hydroxyisourate; 5-Hydroxy-2-oxo-4-ureido-2,5-dihydro-1H-imidazole-5-carboxylate; 5-Carboxyamino-1-(5-phospho-D-ribosyl)imidazole; N6-Succino-2-amino-2'-deoxyadenylate; dZMP; dZDP; dZTP; 8-Hydroxyadenine; 2,8-Dihydroxyadenine

## Modules complete in this genome
  Adenine ribonucleotide biosynthesis, IMP => ADP,ATP (M00049)
  Guanine ribonucleotide biosynthesis, IMP => GDP,GTP (M00050)
  Deoxyribonucleotide biosynthesis, ADP/GDP/CDP/UDP => dATP/dGTP/dCTP/dUTP (M00053)
  PRPP biosynthesis, ribose-5P => PRPP (M00005)

## Related pathways
  Pentose phosphate pathway; Arginine biosynthesis; Alanine, aspartate and glutamate metabolism; Glycine, serine and threonine metabolism; Histidine metabolism; Glyoxylate and dicarboxylate metabolism; Thiamine metabolism; Riboflavin metabolism; Folate biosynthesis
